Geraniol degradation in Cronobacter sakazakii ES35
Subsystem of AGORA2 Cronobacter sakazakii ES35, a genome-scale metabolic model of Cronobacter sakazakii ES35, version 2.01. It holds 4 reactions and 10 genes.

1. geranyl-diphosphate diphosphate-lyase [(3R)-linalool-forming] (GDPDPL)
   Geranyl diphosphate + H2O <-> (3R)-Linalool + Diphosphate  (cytosol)
   Genes: UQ1_RS0109295 or mgsA

2. geranial:NAD+ oxidoreductase (GRNLOR)
   H2O + NAD+ + trans-Citral <-> Geranic acid + 2 H+ + NADH  (cytosol)
   Genes: UQ1_RS0102450 or WP_038860337.1 or asd

3. 3-hydroxy-5-methylhex-4-enoyl-CoA:NAD+ oxidoreductase (HMHOR)
   3-Hydroxy-5-methylhex-4-enoyl-CoA + NAD+ <-> 5-Methyl-3-oxo-4-hexenoyl-CoA + H+ + NADH  (cytosol)
   Genes: UQ1_RS0115660 or UQ1_RS0103165 or WP_071601443.1

4. 3-hydroxy-3-(4-methylpent-3-en-1-yl)glutaryl-CoA acetate-lyase (HMPGCOAAL)
   3-Hydroxy-3-(4-methylpent-3-en-1-yl)glutaryl-CoA <-> 7-Methyl-3-oxo-6-octenoyl-CoA + Acetate  (cytosol)
   Genes: nanA or UQ1_RS0105715